Lysine degradation in Prochlorococcus marinus (strain MIT 9215)
Subsystem of Path2Models BMID000000141298, a genome-scale metabolic model of Prochlorococcus marinus (strain MIT 9215). It holds 1 reaction and 1 gene.
The model assigns no subsystems; reactions are grouped by the KEGG pathway of their KEGG reaction, so a group may be only a fragment of its pathway. Arrows are two-way because the pipeline did not curate directions.

reaction | equation | compartment | EC | gene rule | PMID
L-lysine carboxy-lyase (cadaverine-forming) | H(+) + L-lysinium(1+) <-> CO(2) + cadaverine | intracellular | 4.1.1.18 | P9215_12201 | -